Cardiolipin Biosynthesis CL(22:5(4Z,7Z,10Z,13Z,16Z)/20:4(5Z,8Z,11Z,14Z)/22:5(7Z,10Z,13Z,16Z,19Z)/18:1(11Z)) (SMP0029962, PW030839)

Organism: Homo sapiens
Category: Metabolic

Reactions
1. NADH + Dihydroxyacetone phosphate + Hydrogen Ion => NAD + Glycerol 3-phosphate; catalyst: Glycerol-3-phosphate dehydrogenase [NAD(+)], cytoplasmic (GPD1)
2. Osbondoyl-CoA + Glycerol 3-phosphate => Coenzyme A + LPA(22:5(4Z,7Z,10Z,13Z,16Z)/0:0); catalyst: Glycerol-3-phosphate acyltransferase 1, mitochondrial (GPAM)
3. Arachidonyl-CoA + LPA(22:5(4Z,7Z,10Z,13Z,16Z)/0:0) => Coenzyme A + PA(22:5(4Z,7Z,10Z,13Z,16Z)/20:4(5Z,8Z,11Z,14Z)); catalyst: 1-acyl-sn-glycerol-3-phosphate acyltransferase epsilon (AGPAT5)
4. Cytidine triphosphate + PA(22:5(4Z,7Z,10Z,13Z,16Z)/20:4(5Z,8Z,11Z,14Z)) => CDP-DG(22:5(4Z,7Z,10Z,13Z,16Z)/20:4(5Z,8Z,11Z,14Z)) + Pyrophosphate; catalyst: Phosphatidate cytidylyltransferase 2 (CDS2); EC 2.7.7.41
5. CDP-DG(22:5(4Z,7Z,10Z,13Z,16Z)/20:4(5Z,8Z,11Z,14Z)) + Glycerol 3-phosphate => Cytidine monophosphate + PGP(22:5(4Z,7Z,10Z,13Z,16Z)/20:4(5Z,8Z,11Z,14Z)); catalyst: CDP-diacylglycerol--glycerol-3-phosphate 3-phosphatidyltransferase, mitochondrial (PGS1); EC 2.7.8.5
6. Water + PGP(22:5(4Z,7Z,10Z,13Z,16Z)/20:4(5Z,8Z,11Z,14Z)) => PG(22:5(4Z,7Z,10Z,13Z,16Z)/20:4(5Z,8Z,11Z,14Z)) + Phosphate; catalyst: Phosphatidylglycerophosphatase and protein-tyrosine phosphatase 1 (PTPMT1)
7. CDP-DG(22:5(7Z,10Z,13Z,16Z,19Z)/18:1(11Z)) + PG(22:5(4Z,7Z,10Z,13Z,16Z)/20:4(5Z,8Z,11Z,14Z)) => Cytidine monophosphate + CL(22:5(4Z,7Z,10Z,13Z,16Z)/20:4(5Z,8Z,11Z,14Z)/22:5(7Z,10Z,13Z,16Z,19Z)/18:1(11Z)); catalyst: Cardiolipin synthase (CRLS1)

Linked pathways
Glycolysis via Dihydroxyacetone phosphate

Proteins
Phosphatidate cytidylyltransferase 2 (CDS2, O95674); Cardiolipin synthase (CRLS1, Q9UJA2); CDP-diacylglycerol--glycerol-3-phosphate 3-phosphatidyltransferase, mitochondrial (PGS1, Q32NB8); Glycerol-3-phosphate acyltransferase 1, mitochondrial (GPAM, Q9HCL2); Glycerol-3-phosphate dehydrogenase [NAD(+)], cytoplasmic (GPD1, P21695); Phosphatidylglycerophosphatase and protein-tyrosine phosphatase 1 (PTPMT1, Q8WUK0); 1-acyl-sn-glycerol-3-phosphate acyltransferase epsilon (AGPAT5, Q9NUQ2)

Metabolites
Arachidonyl-CoA; CDP-DG(22:5(4Z,7Z,10Z,13Z,16Z)/20:4(5Z,8Z,11Z,14Z)); CDP-DG(22:5(7Z,10Z,13Z,16Z,19Z)/18:1(11Z)); CL(22:5(4Z,7Z,10Z,13Z,16Z)/20:4(5Z,8Z,11Z,14Z)/22:5(7Z,10Z,13Z,16Z,19Z)/18:1(11Z)); Coenzyme A; Cytidine monophosphate; Cytidine triphosphate; Dihydroxyacetone phosphate; Glycerol 3-phosphate; Hydrogen Ion; LPA(22:5(4Z,7Z,10Z,13Z,16Z)/0:0); NAD; NADH; Osbondoyl-CoA; PA(22:5(4Z,7Z,10Z,13Z,16Z)/20:4(5Z,8Z,11Z,14Z)); PG(22:5(4Z,7Z,10Z,13Z,16Z)/20:4(5Z,8Z,11Z,14Z)); PGP(22:5(4Z,7Z,10Z,13Z,16Z)/20:4(5Z,8Z,11Z,14Z)); Phosphate; Pyrophosphate; Water

Description
Cardiolipin (CL) is an important component of the inner mitochondrial membrane where it constitutes about 20% of the total lipid composition. It is essential for the optimal function of numerous enzymes that are involved in mitochondrial energy metabolism. (Wikipedia) Cardiolipin biosynthesis occurs mainly in the mitochondria, but there also exists an alternative synthesis route for CDP-diacylglycerol that takes place in the endoplasmic reticulum. This second route may supplement this pathway. All membrane-localized enzymes are coloured dark green in the image. First, dihydroxyacetone phosphate (or glycerone phosphate) from glycolysis is used by the cytosolic enzyme glycerol-3-phosphate dehydrogenase [NAD(+)] to synthesize sn-glycerol 3-phosphate. Second, the mitochondrial outer membrane enzyme glycerol-3-phosphate acyltransferase esterifies an acyl-group to the sn-1 position of sn-glycerol 3-phosphate to form 1-acyl-sn-glycerol 3-phosphate (lysophosphatidic acid or LPA). Third, the enzyme 1-acyl-sn-glycerol-3-phosphate acyltransferase converts LPA into phosphatidic acid (PA or 1,2-diacyl-sn-glycerol 3-phosphate) by esterifying an acyl-group to the sn-2 position of the glycerol backbone. PA is then transferred to the inner mitochondrial membrane to continue cardiolipin synthesis. Fourth, magnesium-dependent phosphatidate cytidylyltransferase catalyzes the conversion of PA into CDP-diacylglycerol. Fifth, CDP-diacylglycerol--glycerol-3-phosphate 3-phosphatidyltransferase synthesizes phosphatidylglycerophosphate (PGP). Sixth, phosphatidylglycerophosphatase and protein-tyrosine phosphatase dephosphorylates PGP to form phosphatidylglycerol (PG). Last, cardiolipin synthase catalyzes the synthesis of cardiolipin by transferring a phosphatidyl group from a second CDP-diacylglycerol to PG. It requires a divalent metal cation cofactor.

References
PMID 16678169, PMID 21173190, PMID 22409430, PMID 18238778, PMID 16460752, PMID 24549054, PMID 7772607, PMID 14702039, PMID 17974005